4F10 (sirno/niche_expansion_data): Folate Metabolism
Organism: an organism or community that the file does not name
11 reactions and 16 genes.
The model file names no subsystems; reactions are grouped by the subsystem or pathway that their identifiers have in BiGG, VMH, KEGG or MetaCyc, so a group may be only a fragment of its pathway.

reaction | equation | compartment | EC | gene rule | PMID
Alkaline phosphatase  Dihydroneopterin | 2-Amino-4-hydroxy-6-(erythro-1,2,3-trihydroxypropyl)dihydropteridine triphosphate + 3 H2O -> Dihydroneopterin + 2 H+ + 3 Phosphate | cytosol | 3.1.3.1 | SEED_fig_6666666_336700_peg_3088 | -
Glycolaldehyde dehydrogenase | Glycolaldehyde + H2O + NAD+ -> Glycolate + 2 H+ + NADH | cytosol | 1.2.1.21 | SEED_fig_6666666_336700_peg_1885 or SEED_fig_6666666_336700_peg_282 | -
Aminomethyltransferase | 5-Formyltetrahydrofolate + H+ -> H2O + 5,10-Methenyltetrahydrofolate | cytosol | 2.1.2.10 | SEED_fig_6666666_336700_peg_1985 or SEED_fig_6666666_336700_peg_3643 | -
Methenyltetrahydrofolate cyclohydrolase | H2O + 5,10-Methenyltetrahydrofolate <-> 10-Formyltetrahydrofolate + H+ | cytosol | 3.5.4.9 | SEED_fig_6666666_336700_peg_3252 or SEED_fig_6666666_336700_peg_3253 or SEED_fig_6666666_336700_peg_3255 | -
Formyltetrahydrofolate deformylase | 10-Formyltetrahydrofolate + H2O -> Formate + H+ + 5,6,7,8-Tetrahydrofolate | cytosol | 3.5.1.10 | SEED_fig_6666666_336700_peg_3097 | -
Formate-tetrahydrofolate ligase | ATP + Formate + 5,6,7,8-Tetrahydrofolate -> 10-Formyltetrahydrofolate + ADP + Phosphate | cytosol | 6.3.4.3 | SEED_fig_6666666_336700_peg_3255 | -
Glycine Cleavage System | Glycine + NAD+ + 5,6,7,8-Tetrahydrofolate -> CO2 + 5,10-Methylenetetrahydrofolate + NADH + Ammonium | cytosol | 2.1.2.10 | SEED_fig_6666666_336700_peg_3109 or (SEED_fig_6666666_336700_peg_3643 and SEED_fig_6666666_336700_peg_800) or (SEED_fig_6666666_336700_peg_799 and SEED_fig_6666666_336700_peg_800) or (SEED_fig_6666666_336700_peg_1979 and SEED_fig_6666666_336700_peg_799 and SEED_fig_6666666_336700_peg_800) or (SEED_fig_6666666_336700_peg_798 and SEED_fig_6666666_336700_peg_799 and SEED_fig_6666666_336700_peg_800) or (SEED_fig_6666666_336700_peg_1979 and SEED_fig_6666666_336700_peg_3643 and SEED_fig_6666666_336700_peg_799 and SEED_fig_6666666_336700_peg_800) | -
Methylenetetrahydrofolate dehydrogenase (NADP) | 5,10-Methylenetetrahydrofolate + NADP+ <-> 5,10-Methenyltetrahydrofolate + NADPH | cytosol | 1.5.1.5 | SEED_fig_6666666_336700_peg_3252 or SEED_fig_6666666_336700_peg_3253 | -
Tetrahydrofolate aminomethyltransferase | H2O + 5,10-Methenyltetrahydrofolate -> 5-Formyltetrahydrofolate + H+ | cytosol | 2.1.2.10 | SEED_fig_6666666_336700_peg_2431 | -
5 formethyltetrahydrofolate cyclo ligase | 5-Formyltetrahydrofolate + ATP -> ADP + 5,10-Methenyltetrahydrofolate + Phosphate | cytosol | 6.3.3.2 | SEED_fig_6666666_336700_peg_1985 | -
Methylenetetrahydrofolate dehydrogenase  NAD | 5,10-Methylenetetrahydrofolate + NAD+ -> 5,10-Methenyltetrahydrofolate + NADH | cytosol | 1.5.1.15 | SEED_fig_6666666_336700_peg_675 | -

Genes: SEED_fig_6666666_336700_peg_3088, SEED_fig_6666666_336700_peg_1985, SEED_fig_6666666_336700_peg_3643, SEED_fig_6666666_336700_peg_3097, SEED_fig_6666666_336700_peg_3255, SEED_fig_6666666_336700_peg_1885, SEED_fig_6666666_336700_peg_282, SEED_fig_6666666_336700_peg_3109, SEED_fig_6666666_336700_peg_800, SEED_fig_6666666_336700_peg_799, SEED_fig_6666666_336700_peg_1979, SEED_fig_6666666_336700_peg_798, SEED_fig_6666666_336700_peg_3252, SEED_fig_6666666_336700_peg_3253, SEED_fig_6666666_336700_peg_675, SEED_fig_6666666_336700_peg_2431